# Cardiolipin Biosynthesis CL(22:5(4Z,7Z,10Z,13Z,16Z)/20:5(5Z,8Z,11Z,14Z,17Z)/22:5(4Z,7Z,10Z,13Z,16Z)/22:5(4Z,7Z,10Z,13Z,16Z)) (SMP0252421)

Organism: Homo sapiens
Category: Metabolite Pathway / Metabolic

## Summary
Cardiolipin (CL) is an important component of the inner mitochondrial membrane where it constitutes about 20% of the total lipid composition. It is essential for the optimal function of numerous enzymes that are involved in mitochondrial energy metabolism (Wikipedia). Cardiolipin biosynthesis occurs mainly in the mitochondria, but there also exists an alternative synthesis route for CDP-diacylglycerol that takes place in the endoplasmic reticulum. This second route may supplement this pathway. All membrane-localized enzymes are coloured dark green in the image. First, dihydroxyacetone phosphate (or glycerone phosphate) from glycolysis is used by the cytosolic enzyme glycerol-3-phosphate dehydrogenase [NAD(+)] to synthesize sn-glycerol 3-phosphate. Second, the mitochondrial outer membrane enzyme glycerol-3-phosphate acyltransferase esterifies an acyl-group to the sn-1 position of sn-glycerol 3-phosphate to form 1-acyl-sn-glycerol 3-phosphate (lysophosphatidic acid or LPA). Third, the enzyme 1-acyl-sn-glycerol-3-phosphate acyltransferase converts LPA into phosphatidic acid (PA or 1,2-diacyl-sn-glycerol 3-phosphate) by esterifying an acyl-group to the sn-2 position of the glycerol backbone. PA is then transferred to the inner mitochondrial membrane to continue cardiolipin synthesis. Fourth, magnesium-dependent phosphatidate cytidylyltransferase catalyzes the conversion of PA into CDP-diacylglycerol. Fifth, CDP-diacylglycerol--glycerol-3-phosphate 3-phosphatidyltransferase synthesizes phosphatidylglycerophosphate (PGP). Sixth, phosphatidylglycerophosphatase and protein-tyrosine phosphatase dephosphorylates PGP to form phosphatidylglycerol (PG). Last, cardiolipin synthase catalyzes the synthesis of cardiolipin by transferring a phosphatidyl group from a second CDP-diacylglycerol to PG. It requires a divalent metal cation cofactor.

## Reactions among these elements
1. Dihydroxyacetone phosphate + NADH => Glycerol 3-phosphate + NAD; catalysed by Glycerol-3-phosphate dehydrogenase [NAD(+)], cytoplasmic (GPD1)
2. Osbondoyl-CoA + Glycerol 3-phosphate => Coenzyme A + LysoPA(22:5(4Z,7Z,10Z,13Z,16Z)/0:0); catalysed by Glycerol-3-phosphate acyltransferase (GPAM)

## Proteins
Glycerol-3-phosphate dehydrogenase [NAD(+)], cytoplasmic (GPD1, P21695); 1-Acyl-sn-glycerol-3-phosphate acyltransferase epsilon (AGPAT5, Q9NUQ2); Phosphatidate cytidylyltransferase 2 (CDS2, O95674); CDP-diacylglycerol--glycerol-3-phosphate 3-phosphatidyltransferase, mitochondrial (PGS1, Q32NB8); Phosphatidylglycerophosphatase and protein-tyrosine phosphatase 1 (PTPMT1, Q8WUK0); Cardiolipin synthase (CRLS1, Q9UJA2); Glycerol-3-phosphate acyltransferase

## Genes in the diagram
GPAM

## Metabolites
CDP-DG(22:5(4Z,7Z,10Z,13Z,16Z)/22:5(4Z,7Z,10Z,13Z,16Z)); Coenzyme A; Cytidine monophosphate; Cytidine triphosphate; Dihydroxyacetone phosphate; Eicosapentaenoyl-CoA; Glycerol 3-phosphate; Hydrogen Ion; LysoPA(22:5(4Z,7Z,10Z,13Z,16Z)/0:0); NAD; NADH; Osbondoyl-CoA; PA(22:5(4Z,7Z,10Z,13Z,16Z)/20:5(5Z,8Z,11Z,14Z,17Z)); PG(16:0/16:0); Phosphate; Pyrophosphate; Water

## References
PMID 16678169, PMID 21173190, PMID 22409430, PMID 16460752, PMID 24549054, PMID 7772607, PMID 14702039, PMID 17974005